# Purine metabolism - Yersinia pseudotuberculosis EP2/+
KEGG pathway ypr00230
Organism: Yersinia pseudotuberculosis EP2/+ (Prokaryotes > Bacteria > Enterobacteria > Yersinia)
Genes are placed on KEGG's reference pathway by orthology. The organism may not use every step.
Class: Metabolism > Nucleotide metabolism

[De novo purine biosynthesis, PRPP + glutamine => IMP (module M00048, complete in this genome)]
(1) 5-Phospho-alpha-D-ribose 1-diphosphate + L-Glutamine => 5-Phosphoribosylamine. 5-Phosphoribosylamine + Diphosphate + L-Glutamate <=> L-Glutamine + 5-Phospho-alpha-D-ribose 1-diphosphate + H2O (R01072, EC 2.4.2.14). Catalysed by amidophosphoribosyltransferase: purF (BZ20_3598).
(2) 5-Phosphoribosylamine => 5'-Phosphoribosylglycinamide. ATP + 5-Phosphoribosylamine + Glycine <=> ADP + Orthophosphate + 5'-Phosphoribosylglycinamide (R04144, EC 6.3.4.13). Catalysed by phosphoribosylamine---glycine ligase: purD (BZ20_1815).
(3) 5'-Phosphoribosylglycinamide => 5'-Phosphoribosyl-N-formylglycinamide. 10-Formyltetrahydrofolate + 5'-Phosphoribosylglycinamide <=> Tetrahydrofolate + 5'-Phosphoribosyl-N-formylglycinamide (R04325, EC 2.1.2.2). Catalysed by phosphoribosylglycinamide formyltransferase 1: purN (BZ20_3411). Alternatively: Formate + ATP + 5'-Phosphoribosylglycinamide <=> ADP + Orthophosphate + 5'-Phosphoribosyl-N-formylglycinamide (R06974, EC 6.3.1.21). Catalysed by phosphoribosylglycinamide formyltransferase 2: purT (BZ20_324).
(4) 5'-Phosphoribosyl-N-formylglycinamide => 2-(Formamido)-N1-(5'-phosphoribosyl)acetamidine. ATP + 5'-Phosphoribosyl-N-formylglycinamide + L-Glutamine + H2O <=> ADP + Orthophosphate + 2-(Formamido)-N1-(5'-phosphoribosyl)acetamidine + L-Glutamate (R04463, EC 6.3.5.3). Catalysed by phosphoribosylformylglycinamidine synthase: purL (BZ20_3330).
(5) 2-(Formamido)-N1-(5'-phosphoribosyl)acetamidine => Aminoimidazole ribotide. ATP + 2-(Formamido)-N1-(5'-phosphoribosyl)acetamidine <=> ADP + Orthophosphate + Aminoimidazole ribotide (R04208, EC 6.3.3.1). Catalysed by phosphoribosylformylglycinamidine cyclo-ligase: purM (BZ20_3412).
(6) Aminoimidazole ribotide => 5-Carboxyamino-1-(5-phospho-D-ribosyl)imidazole. ATP + Aminoimidazole ribotide + HCO3- <=> ADP + Orthophosphate + 5-Carboxyamino-1-(5-phospho-D-ribosyl)imidazole (R07404, EC 6.3.4.18). Catalysed by 5-(carboxyamino)imidazole ribonucleotide synthase: purK (BZ20_1011).
(7) 5-Carboxyamino-1-(5-phospho-D-ribosyl)imidazole <=> 1-(5-Phospho-D-ribosyl)-5-amino-4-imidazolecarboxylate (R07405, EC 5.4.99.18). Catalysed by 5-(carboxyamino)imidazole ribonucleotide mutase: purE (BZ20_1010).
(8) 1-(5-Phospho-D-ribosyl)-5-amino-4-imidazolecarboxylate <=> 1-(5'-Phosphoribosyl)-5-amino-4-(N-succinocarboxamide)-imidazole. ATP + 1-(5-Phospho-D-ribosyl)-5-amino-4-imidazolecarboxylate + L-Aspartate <=> ADP + Orthophosphate + 1-(5'-Phosphoribosyl)-5-amino-4-(N-succinocarboxamide)-imidazole (R04591, EC 6.3.2.6). Catalysed by phosphoribosylaminoimidazole-succinocarboxamide synthase: purC (BZ20_3425).
(9) 1-(5'-Phosphoribosyl)-5-amino-4-(N-succinocarboxamide)-imidazole <=> 1-(5'-Phosphoribosyl)-5-amino-4-imidazolecarboxamide. 1-(5'-Phosphoribosyl)-5-amino-4-(N-succinocarboxamide)-imidazole <=> Fumarate + 1-(5'-Phosphoribosyl)-5-amino-4-imidazolecarboxamide (R04559, EC 4.3.2.2). Catalysed by adenylosuccinate lyase: purB (BZ20_3768).
(10) 1-(5'-Phosphoribosyl)-5-amino-4-imidazolecarboxamide => 1-(5'-Phosphoribosyl)-5-formamido-4-imidazolecarboxamide. 10-Formyltetrahydrofolate + 1-(5'-Phosphoribosyl)-5-amino-4-imidazolecarboxamide <=> Tetrahydrofolate + 1-(5'-Phosphoribosyl)-5-formamido-4-imidazolecarboxamide (R04560, EC 2.1.2.3). Catalysed by phosphoribosylaminoimidazolecarboxamide formyltransferase / IMP cyclohydrolase: purH (BZ20_1814).
(11) 1-(5'-Phosphoribosyl)-5-formamido-4-imidazolecarboxamide <=> IMP. IMP + H2O <=> 1-(5'-Phosphoribosyl)-5-formamido-4-imidazolecarboxamide (R01127, EC 3.5.4.10). Catalysed by phosphoribosylaminoimidazolecarboxamide formyltransferase / IMP cyclohydrolase: purH.

[Guanine ribonucleotide biosynthesis, IMP => GDP,GTP (module M00050, complete in this genome)]
(1) IMP => Xanthosine 5'-phosphate. IMP + NAD+ + H2O <=> Xanthosine 5'-phosphate + NADH + H+ (R01130, EC 1.1.1.205). Catalysed by IMP dehydrogenase: guaB (BZ20_3375).
(2) Xanthosine 5'-phosphate => GMP. ATP + Xanthosine 5'-phosphate + Ammonia <=> AMP + Diphosphate + GMP (R01230, EC 6.3.5.2). Catalysed by GMP synthase (glutamine-hydrolysing): guaA (BZ20_3376). Alternatively: ATP + Xanthosine 5'-phosphate + L-Glutamine + H2O <=> AMP + Diphosphate + GMP + L-Glutamate (R01231, EC 6.3.5.2). Catalysed by GMP synthase (glutamine-hydrolysing): guaA.
(3) GMP <=> GDP. ATP + GMP <=> ADP + GDP (R00332, EC 2.7.4.8). Catalysed by guanylate kinase: gmk (BZ20_2084).
(4) GDP <=> GTP. ATP + GDP <=> ADP + GTP (R00330, EC 2.7.4.6). Catalysed by nucleoside-diphosphate kinase: ndk (BZ20_3363).

[Adenine ribonucleotide biosynthesis, IMP => ADP,ATP (module M00049, complete in this genome)]
(1) IMP => N6-(1,2-Dicarboxyethyl)-AMP. GTP + IMP + L-Aspartate <=> GDP + Orthophosphate + N6-(1,2-Dicarboxyethyl)-AMP (R01135, EC 6.3.4.4). Catalysed by adenylosuccinate synthase: purA (BZ20_1677).
(2) N6-(1,2-Dicarboxyethyl)-AMP => AMP. N6-(1,2-Dicarboxyethyl)-AMP <=> Fumarate + AMP (R01083, EC 4.3.2.2). Catalysed by adenylosuccinate lyase: purB.
(3) AMP <=> ADP. ATP + AMP <=> 2 ADP (R00127, EC 2.7.4.3). Catalysed by adenylate kinase: adk (BZ20_1050).
(4) ADP <=> ATP. ATP + NDP <=> ADP + Nucleoside triphosphate (R00331, EC 2.7.4.6). Catalysed by nucleoside-diphosphate kinase: ndk.

[Deoxyribonucleotide biosynthesis, ADP/GDP/CDP/UDP => dATP/dGTP/dCTP/dUTP (module M00053, complete in this genome)]
(1) ADP => dADP. dADP + Thioredoxin disulfide + H2O <=> Thioredoxin + ADP (R02017, EC 1.17.4.1). Catalysed by ribonucleoside-diphosphate reductase alpha chain: BZ20_3214, BZ20_735; ribonucleoside-diphosphate reductase beta chain: BZ20_3213, nrdB (BZ20_736).
(2) dADP <=> dATP. ATP + dADP <=> ADP + dATP (R01137, EC 2.7.4.6). Catalysed by nucleoside-diphosphate kinase: ndk.
(3) New starting compound: GDP => dGDP. dGDP + Thioredoxin disulfide + H2O <=> GDP + Thioredoxin (R02019, EC 1.17.4.1). Catalysed by ribonucleoside-diphosphate reductase alpha chain: BZ20_3214, BZ20_735; ribonucleoside-diphosphate reductase beta chain: BZ20_3213, nrdB.
(4) dGDP <=> dGTP. ATP + dGDP <=> ADP + dGTP (R01857, EC 2.7.4.6). Catalysed by nucleoside-diphosphate kinase: ndk.
(5) New starting compound: CDP => dCDP. dCDP + Thioredoxin disulfide + H2O <=> Thioredoxin + CDP (R02024, EC 1.17.4.1). Catalysed by ribonucleoside-diphosphate reductase alpha chain: BZ20_3214, BZ20_735; ribonucleoside-diphosphate reductase beta chain: BZ20_3213, nrdB.
(6) dCDP => dCTP. ATP + dCDP <=> ADP + dCTP (R02326, EC 2.7.4.6). Catalysed by nucleoside-diphosphate kinase: ndk.
(7) New starting compound: UDP => dUDP. dUDP + Thioredoxin disulfide + H2O <=> Thioredoxin + UDP (R02018, EC 1.17.4.1). Catalysed by ribonucleoside-diphosphate reductase alpha chain: BZ20_3214, BZ20_735; ribonucleoside-diphosphate reductase beta chain: BZ20_3213, nrdB.
(8) dUDP => dUTP. ATP + dUDP <=> ADP + dUTP (R02331, EC 2.7.4.6). Catalysed by nucleoside-diphosphate kinase: ndk.

[Adenine ribonucleotide degradation, AMP => Urate (module M00958, partly present)]
(1) AMP => IMP. Reaction R00181. No gene is listed for this step.
(2) IMP => Inosine. IMP + H2O <=> Inosine + Orthophosphate (R01126, EC 3.1.3.5, 3.1.3.-). Catalysed by 5'-nucleotidase: BZ20_905; 5'/3'-nucleotidase: surE (BZ20_1312); 5'-nucleotidase / UDP-sugar diphosphatase: BZ20_1026; GMP/IMP 5'-nucleotidase: BZ20_2335.
(3) From the substrate of step 1: AMP => Adenosine. AMP + H2O <=> Adenosine + Orthophosphate (R00183, EC 3.1.3.5). Catalysed by 5'-nucleotidase: BZ20_905; 5'/3'-nucleotidase: surE; 5'-nucleotidase / UDP-sugar diphosphatase: BZ20_1026.
(4) Adenosine => Inosine. Adenosine + H2O <=> Inosine + Ammonia (R01560, EC 3.5.4.4). Catalysed by purine-nucleoside/S-methyl-5'-thioadenosine phosphorylase / adenosine deaminase: BZ20_1204.
(5) Inosine <=> Hypoxanthine. Inosine + Orthophosphate <=> Hypoxanthine + alpha-D-Ribose 1-phosphate (R01863, EC 2.4.2.1). Catalysed by purine-nucleoside phosphorylase: xapA (BZ20_791); purine-nucleoside phosphorylase: deoD (BZ20_1514); purine-nucleoside/S-methyl-5'-thioadenosine phosphorylase / adenosine deaminase: BZ20_1204; purine/pyrimidine-nucleoside phosphorylase: BZ20_1134.
(6) Hypoxanthine => Xanthine. Reaction R01768 or R01769. No gene is listed for this step.
(7) Xanthine => Urate. Reaction R02103 or R02107. No gene is listed for this step.

[Guanine ribonucleotide degradation, GMP => Urate (module M00959, partly present)]
(1) GMP => Guanosine. GMP + H2O <=> Guanosine + Orthophosphate (R01227, EC 3.1.3.5, 3.1.3.-). Catalysed by 5'-nucleotidase: BZ20_905; 5'/3'-nucleotidase: surE; 5'-nucleotidase / UDP-sugar diphosphatase: BZ20_1026; GMP/IMP 5'-nucleotidase: BZ20_2335.
(2) Guanosine <=> Guanine. Guanosine + Orthophosphate <=> Guanine + alpha-D-Ribose 1-phosphate (R02147, EC 2.4.2.1). Catalysed by purine-nucleoside phosphorylase: xapA; purine-nucleoside phosphorylase: deoD; purine-nucleoside/S-methyl-5'-thioadenosine phosphorylase / adenosine deaminase: BZ20_1204; purine/pyrimidine-nucleoside phosphorylase: BZ20_1134.
(3) Guanine => Xanthine. Reaction R01676. No gene is listed for this step.
(4) Xanthine => Urate. Reaction R02103 or R02107. No gene is listed for this step.

[Further reactions]
  (S)-Allantoin <=> Allantoate. (S)-Allantoin + H2O <=> Allantoate (R02425, EC 3.5.2.5). Catalysed by allantoinase: BZ20_3209.
  D-Ribose 5-phosphate => 5-Phospho-alpha-D-ribose 1-diphosphate. ATP + D-Ribose 5-phosphate <=> AMP + 5-Phospho-alpha-D-ribose 1-diphosphate (R01049, EC 2.7.6.1). Catalysed by ribose-phosphate pyrophosphokinase: prs (BZ20_112).
  1-(5'-Phosphoribosyl)-5-amino-4-imidazolecarboxamide <=> 5-Amino-4-imidazolecarboxyamide. 1-(5'-Phosphoribosyl)-5-amino-4-imidazolecarboxamide + Diphosphate <=> 5-Amino-4-imidazolecarboxyamide + 5-Phospho-alpha-D-ribose 1-diphosphate (R04378, EC 2.4.2.7). Catalysed by adenine phosphoribosyltransferase: apt (BZ20_1055), BZ20_2234.
  AMP => Adenine. AMP + H2O <=> Adenine + D-Ribose 5-phosphate (R00182, EC 3.2.2.4). Catalysed by AMP nucleosidase: amn (BZ20_4039); pyrimidine/purine-5'-nucleotide nucleosidase: BZ20_3152.
  Hypoxanthine => IMP. IMP + Diphosphate <=> Hypoxanthine + 5-Phospho-alpha-D-ribose 1-diphosphate (R01132, EC 2.4.2.8). Catalysed by hypoxanthine phosphoribosyltransferase: hpt (BZ20_1362).
  Adenine <=> Deoxyadenosine. Deoxyadenosine + Orthophosphate <=> Adenine + 2-Deoxy-D-ribose 1-phosphate (R02557, EC 2.4.2.1). Catalysed by purine-nucleoside phosphorylase: xapA; purine-nucleoside phosphorylase: deoD.
  dAMP <=> dADP. ATP + dAMP <=> ADP + dADP (R01547, EC 2.7.4.3). Catalysed by adenylate kinase: adk.
  dAMP <=> Deoxyadenosine. dAMP + H2O <=> Deoxyadenosine + Orthophosphate (R02088, EC 3.1.3.5, 3.1.3.89). Catalysed by 5'-nucleotidase: BZ20_905; 5'/3'-nucleotidase: surE; 5'-deoxynucleotidase: BZ20_3619; 5'-nucleotidase / UDP-sugar diphosphatase: BZ20_1026.
  Deoxyinosine <=> Hypoxanthine. Deoxyinosine + Orthophosphate <=> Hypoxanthine + 2-Deoxy-D-ribose 1-phosphate (R02748, EC 2.4.2.1). Catalysed by purine-nucleoside phosphorylase: xapA; purine-nucleoside phosphorylase: deoD.
  AMP <=> Adenine. AMP + Diphosphate <=> Adenine + 5-Phospho-alpha-D-ribose 1-diphosphate (R00190, EC 2.4.2.7). Catalysed by adenine phosphoribosyltransferase: apt, BZ20_2234.
  Inosine <=> IMP. ATP + Inosine <=> ADP + IMP (R01131, EC 2.7.1.73). Catalysed by inosine kinase: gsk (BZ20_1029).
  Adenosine <=> Adenine. Adenosine + Orthophosphate <=> Adenine + alpha-D-Ribose 1-phosphate (R01561, EC 2.4.2.1). Catalysed by purine-nucleoside phosphorylase: xapA; purine-nucleoside phosphorylase: deoD; purine-nucleoside/S-methyl-5'-thioadenosine phosphorylase / adenosine deaminase: BZ20_1204; purine/pyrimidine-nucleoside phosphorylase: BZ20_1134.
  Xanthine => Xanthosine 5'-phosphate. Xanthosine 5'-phosphate + Diphosphate <=> Xanthine + 5-Phospho-alpha-D-ribose 1-diphosphate (R02142, EC 2.4.2.22, 2.4.2.8). Catalysed by hypoxanthine phosphoribosyltransferase: hpt; xanthine phosphoribosyltransferase: gpt (BZ20_1145).
  Xanthosine 5'-phosphate => Xanthosine. Xanthosine 5'-phosphate + H2O <=> Xanthosine + Orthophosphate (R02719, EC 3.1.3.5). Catalysed by 5'-nucleotidase: BZ20_905; 5'/3'-nucleotidase: surE; 5'-nucleotidase / UDP-sugar diphosphatase: BZ20_1026.
  Xanthosine <=> Xanthine. Xanthosine + Orthophosphate <=> Xanthine + alpha-D-Ribose 1-phosphate (R02297, EC 2.4.2.1). Catalysed by purine-nucleoside phosphorylase: xapA; purine-nucleoside phosphorylase: deoD; purine/pyrimidine-nucleoside phosphorylase: BZ20_1134.
  Allantoate => (S)-Ureidoglycine. Allantoate + H2O <=> (S)-Ureidoglycine + Ammonia + CO2 (R02423, EC 3.5.3.9). Catalysed by allantoate deiminase: BZ20_1176.
  Urea => HCO3- + Ammonia. Urea + 2 H2O <=> HCO3- + 2 Ammonia (R13420, EC 3.5.1.5). Catalysed by urease subunit alpha: ureC (BZ20_3230); urease subunit beta: ureB (BZ20_3229); urease subunit gamma: ureA (BZ20_3228).
  Oxalureate => Oxamate + Carbamoyl phosphate. Carbamoyl phosphate + Oxamate <=> Orthophosphate + Oxalureate (R02937, EC 2.1.3.5). Catalysed by oxamate carbamoyltransferase: BZ20_1184.
  (S)-Ureidoglycine => Glycine + Oxalureate. (S)-Ureidoglycine + Glyoxylate <=> Glycine + Oxalureate (R10908, EC 2.6.1.112). Catalysed by (S)-ureidoglycine---glyoxylate transaminase: BZ20_1177.
  P1,P4-Bis(5'-adenosyl)tetraphosphate => ADP. P1,P4-Bis(5'-adenosyl)tetraphosphate + H2O <=> 2 ADP (R00125, EC 3.6.1.41). Catalysed by bis(5'-nucleosyl)-tetraphosphatase (symmetrical): apaH (BZ20_1464).
  ATP => AMP. ATP + H2O <=> AMP + Diphosphate (R00087, EC 3.6.1.9). Catalysed by nucleoside triphosphate diphosphatase: mazG (BZ20_1333).
  ATP => 3',5'-Cyclic AMP. ATP <=> 3',5'-Cyclic AMP + Diphosphate (R00089, EC 4.6.1.1). Catalysed by adenylate cyclase, class 1: BZ20_1936; adenylate cyclase, class 2: cyaB (BZ20_769).
  3',5'-Cyclic AMP => AMP. 3',5'-Cyclic AMP + H2O <=> AMP (R00191, EC 3.1.4.17, 3.1.4.53). Catalysed by 3',5'-cyclic-nucleotide phosphodiesterase: BZ20_3260; 3',5'-cyclic-AMP phosphodiesterase: BZ20_2727.
  ATP => dATP. ATP + Formate <=> dATP + CO2 + H2O (R11634, EC 1.1.98.6). Catalysed by ribonucleoside-triphosphate reductase (formate): nrdD (BZ20_1587).
  GMP => IMP. IMP + Ammonia + NADP+ <=> GMP + NADPH + H+ (R01134, EC 1.7.1.7). Catalysed by GMP reductase: guaC (BZ20_1394).
  GMP <=> Guanosine. ATP + Guanosine <=> ADP + GMP (R01228, EC 2.7.1.73). Catalysed by inosine kinase: gsk.
  Guanine => GMP. GMP + Diphosphate <=> Guanine + 5-Phospho-alpha-D-ribose 1-diphosphate (R01229, EC 2.4.2.22, 2.4.2.8). Catalysed by hypoxanthine phosphoribosyltransferase: hpt; xanthine phosphoribosyltransferase: gpt.
  dGTP => dGMP. dGTP + H2O <=> dGMP + Diphosphate (R01855, EC 3.6.1.-). Catalysed by XTP/dITP diphosphohydrolase: rdgB (BZ20_2979).
  dGMP <=> Deoxyguanosine. dGMP + H2O <=> Deoxyguanosine + Orthophosphate (R01968, EC 3.1.3.5, 3.1.3.89). Catalysed by 5'-nucleotidase: BZ20_905; 5'/3'-nucleotidase: surE; 5'-deoxynucleotidase: BZ20_3619; 5'-nucleotidase / UDP-sugar diphosphatase: BZ20_1026.
  dGMP <=> dGDP. ATP + dGMP <=> ADP + dGDP (R02090, EC 2.7.4.8). Catalysed by guanylate kinase: gmk.
  N6-Succino-2-amino-2'-deoxyadenylate => dZMP. N6-Succino-2-amino-2'-deoxyadenylate <=> dZMP + Fumarate (R12851, EC 4.3.2.2). Catalysed by adenylosuccinate lyase: purB.
  dZMP => dZDP. dZMP + ATP <=> dZDP + ADP (R12852, EC 2.7.4.8). Catalysed by guanylate kinase: gmk.
  dZDP => dZTP. dZDP + ATP <=> dZTP + ADP (R12853, EC 2.7.4.6). Catalysed by nucleoside-diphosphate kinase: ndk.
  Deoxyguanosine <=> Guanine. Deoxyguanosine + Orthophosphate <=> Guanine + 2-Deoxy-D-ribose 1-phosphate (R01969, EC 2.4.2.1). Catalysed by purine-nucleoside phosphorylase: xapA; purine-nucleoside phosphorylase: deoD.
  dGTP => Deoxyguanosine. dGTP + H2O <=> Deoxyguanosine + Triphosphate (R01856, EC 3.1.5.1). Catalysed by dGTPase: dgt (BZ20_1337).
  GTP => GMP. GTP + H2O <=> GMP + Diphosphate (R00426, EC 3.6.1.9). Catalysed by nucleoside triphosphate diphosphatase: mazG.
  GTP => Guanosine 3'-diphosphate 5'-triphosphate. ATP + GTP <=> AMP + Guanosine 3'-diphosphate 5'-triphosphate (R00429, EC 2.7.6.5). Catalysed by GTP pyrophosphokinase: relA (BZ20_1334); GTP diphosphokinase / guanosine-3',5'-bis(diphosphate) 3'-diphosphatase: spoT (BZ20_2086).
  Guanosine 3'-diphosphate 5'-triphosphate <=> Guanosine 3',5'-bis(diphosphate). Guanosine 3'-diphosphate 5'-triphosphate + H2O <=> Guanosine 3',5'-bis(diphosphate) + Orthophosphate (R03409, EC 3.6.1.11, 3.6.1.40). Catalysed by exopolyphosphatase / guanosine-5'-triphosphate,3'-diphosphate pyrophosphatase: BZ20_1961, BZ20_3404.
  Guanosine 3',5'-bis(diphosphate) <=> GDP. Guanosine 3',5'-bis(diphosphate) + H2O <=> GDP + Diphosphate (R00336, EC 3.1.7.2). Catalysed by GTP diphosphokinase / guanosine-3',5'-bis(diphosphate) 3'-diphosphatase: spoT.
  GTP => 3',5'-Cyclic GMP. GTP <=> 3',5'-Cyclic GMP + Diphosphate (R00434, EC 4.6.1.1). Catalysed by adenylate cyclase, class 1: BZ20_1936; adenylate cyclase, class 2: cyaB.
  3',5'-Cyclic GMP => GMP. 3',5'-Cyclic GMP + H2O <=> GMP (R01234, EC 3.1.4.17). Catalysed by 3',5'-cyclic-nucleotide phosphodiesterase: BZ20_3260.
  GTP => dGTP. GTP + Formate <=> dGTP + CO2 + H2O (R11633, EC 1.1.98.6). Catalysed by ribonucleoside-triphosphate reductase (formate): nrdD.
  ITP => IDP. ITP + H2O <=> IDP + Orthophosphate (R00719, EC 3.6.1.73). Catalysed by inosine/xanthosine triphosphatase: BZ20_1502.
  IDP <=> ITP. ATP + IDP <=> ADP + ITP (R00722, EC 2.7.4.6). Catalysed by nucleoside-diphosphate kinase: ndk.
  ITP => IMP. ITP + H2O <=> IMP + Diphosphate (R00720, EC 3.6.1.66). Catalysed by XTP/dITP diphosphohydrolase: rdgB; nucleoside triphosphate diphosphatase: mazG.
  ADP-ribose => D-Ribose 5-phosphate. ADP-ribose + H2O <=> AMP + D-Ribose 5-phosphate (R01054, EC 3.6.1.13, 3.6.1.-). Catalysed by ADP-ribose diphosphatase: BZ20_2725; ADP compounds hydrolase: nudE (BZ20_2338).
  alpha-D-Ribose 1-phosphate <=> D-Ribose 5-phosphate (R01057, EC 5.4.2.2, 5.4.2.7). Catalysed by phosphoglucomutase: pgm (BZ20_3249); phosphopentomutase: deoB (BZ20_1515).
  XTP => Xanthosine 5'-phosphate. XTP + H2O <=> Xanthosine 5'-phosphate + Diphosphate (R02720, EC 3.6.1.66). Catalysed by XTP/dITP diphosphohydrolase: rdgB.
  dIDP <=> dITP. ATP + dIDP <=> ADP + dITP (R03530, EC 2.7.4.6). Catalysed by nucleoside-diphosphate kinase: ndk.
  dITP => 2'-Deoxyinosine 5'-phosphate. dITP + H2O <=> 2'-Deoxyinosine 5'-phosphate + Diphosphate (R03531, EC 3.6.1.66). Catalysed by XTP/dITP diphosphohydrolase: rdgB.
  2',3'-Cyclic AMP => 3'-AMP. 2',3'-Cyclic AMP + H2O <=> 3'-AMP (R03537, EC 3.1.4.16). Catalysed by 2',3'-cyclic-nucleotide 2'-phosphodiesterase / 3'-nucleotidase: cpdB (BZ20_1662).
  3'-AMP => Adenosine. 3'-AMP + H2O <=> Adenosine + Orthophosphate (R01562, EC 3.1.3.6). Catalysed by 2',3'-cyclic-nucleotide 2'-phosphodiesterase / 3'-nucleotidase: cpdB; 5'/3'-nucleotidase: surE.
  2',3'-Cyclic GMP => Guanosine 3'-phosphate. 2',3'-Cyclic GMP + H2O <=> Guanosine 3'-phosphate (R05135, EC 3.1.4.16). Catalysed by 2',3'-cyclic-nucleotide 2'-phosphodiesterase / 3'-nucleotidase: cpdB.
  Guanosine 3'-phosphate => Guanosine. Guanosine 3'-phosphate + H2O <=> Guanosine + Orthophosphate (R02148, EC 3.1.3.6). Catalysed by 2',3'-cyclic-nucleotide 2'-phosphodiesterase / 3'-nucleotidase: cpdB; 5'/3'-nucleotidase: surE.
  Sulfate => Adenylyl sulfate. ATP + Sulfate <=> Diphosphate + Adenylyl sulfate (R00529, EC 2.7.7.4). Catalysed by sulfate adenylyltransferase subunit 1: cysN (BZ20_1319); sulfate adenylyltransferase subunit 2: cysD (BZ20_1320).
  Adenylyl sulfate => 3'-Phosphoadenylyl sulfate. ATP + Adenylyl sulfate <=> ADP + 3'-Phosphoadenylyl sulfate (R00509, EC 2.7.1.25). Catalysed by adenylylsulfate kinase: cysC (BZ20_1318).

[Modules complete in this genome]
  De novo purine biosynthesis, PRPP + glutamine => IMP (M00048)
  Adenine ribonucleotide biosynthesis, IMP => ADP,ATP (M00049)
  Guanine ribonucleotide biosynthesis, IMP => GDP,GTP (M00050)
  Deoxyribonucleotide biosynthesis, ADP/GDP/CDP/UDP => dATP/dGTP/dCTP/dUTP (M00053)
  PRPP biosynthesis, ribose-5P => PRPP (M00005)
